Cardiolipin Biosynthesis CL(8:0/15:0/i-17:0/i-18:0) (PW233651)

Organism: Homo sapiens
Category: Metabolic

Description
Cardiolipin (CL) is an important component of the inner mitochondrial membrane where it constitutes about 20% of the total lipid composition. It is essential for the optimal function of numerous enzymes that are involved in mitochondrial energy metabolism (Wikipedia). Cardiolipin biosynthesis occurs mainly in the mitochondria, but there also exists an alternative synthesis route for CDP-diacylglycerol that takes place in the endoplasmic reticulum. This second route may supplement this pathway. All membrane-localized enzymes are coloured dark green in the image. First, dihydroxyacetone phosphate (or glycerone phosphate) from glycolysis is used by the cytosolic enzyme glycerol-3-phosphate dehydrogenase [NAD(+)] to synthesize sn-glycerol 3-phosphate. Second, the mitochondrial outer membrane enzyme glycerol-3-phosphate acyltransferase esterifies an acyl-group to the sn-1 position of sn-glycerol 3-phosphate to form 1-acyl-sn-glycerol 3-phosphate (lysophosphatidic acid or LPA). Third, the enzyme 1-acyl-sn-glycerol-3-phosphate acyltransferase converts LPA into phosphatidic acid (PA or 1,2-diacyl-sn-glycerol 3-phosphate) by esterifying an acyl-group to the sn-2 position of the glycerol backbone. PA is then transferred to the inner mitochondrial membrane to continue cardiolipin synthesis. Fourth, magnesium-dependent phosphatidate cytidylyltransferase catalyzes the conversion of PA into CDP-diacylglycerol. Fifth, CDP-diacylglycerol--glycerol-3-phosphate 3-phosphatidyltransferase synthesizes phosphatidylglycerophosphate (PGP). Sixth, phosphatidylglycerophosphatase and protein-tyrosine phosphatase dephosphorylates PGP to form phosphatidylglycerol (PG). Last, cardiolipin synthase catalyzes the synthesis of cardiolipin by transferring a phosphatidyl group from a second CDP-diacylglycerol to PG. It requires a divalent metal cation cofactor.

Reactions among these elements
1. Dihydroxyacetone phosphate + NADH => Glycerol 3-phosphate + NAD; catalysed by Glycerol-3-phosphate dehydrogenase [NAD(+)], cytoplasmic (GPD1)
2. Octanoyl-CoA + Glycerol 3-phosphate => Coenzyme A + LysoPA(8:0/0:0); catalysed by Glycerol-3-phosphate acyltransferase (GPAM)
3. LysoPA(8:0/0:0) + Pentadecanoyl-CoA => Coenzyme A + PA(8:0/15:0); catalysed by 1-Acyl-sn-glycerol-3-phosphate acyltransferase epsilon

Proteins
Glycerol-3-phosphate dehydrogenase [NAD(+)], cytoplasmic (GPD1, P21695); 1-Acyl-sn-glycerol-3-phosphate acyltransferase epsilon (AGPAT5, Q9NUQ2); Phosphatidate cytidylyltransferase 2 (CDS2, O95674); CDP-diacylglycerol--glycerol-3-phosphate 3-phosphatidyltransferase, mitochondrial (PGS1, Q32NB8); Phosphatidylglycerophosphatase and protein-tyrosine phosphatase 1 (PTPMT1, Q8WUK0); Cardiolipin synthase (CRLS1, Q9UJA2); Glycerol-3-phosphate acyltransferase

Genes in the diagram
GPAM

Metabolites
CDP-DG(i-17:0/i-18:0); Coenzyme A; Cytidine monophosphate; Cytidine triphosphate; Dihydroxyacetone phosphate; Glycerol 3-phosphate; Hydrogen Ion; LysoPA(8:0/0:0); NAD; NADH; Octanoyl-CoA; PA(8:0/15:0); Pentadecanoyl-CoA; PG(16:0/16:0); Phosphate; Pyrophosphate; Water